Vitamin D metabolism in an organism or community that the file does not name
Subsystem of Swainston2016 - Reconstruction of human metabolic network (Recon 2.2) (WalhoutLab/eFPA), a genome-scale metabolic model of an organism or community that the file does not name. It holds 29 reactions and 3 genes.

reaction | equation | compartment | EC | gene rule | PMID
Previtamin D3 formation | cholesta-5,7-dien-3beta-ol <=> Previtamin D3 | cytoplasm | - | - | -
Lumisterol 3 formation | Previtamin D3 <=> Lumisterol 3 | cytoplasm | - | - | -
Tachysterol 3 formation | Previtamin D3 <=> Tachysterol 3 | cytoplasm | - | - | -
Vitamin D3 formation | Previtamin D3 <=> calciol | cytoplasm | - | - | -
RE1303 | H+ + NADPH(4-) + dioxygen + calciol => calcidiol + H2O + NADP(3-) | cytoplasm | - | - | -
RE1308 | calcidiol + H+ + NADPH(4-) + dioxygen => (23S)-23,25-dihydroxycalciol + H2O + NADP(3-) | cytoplasm | - | - | -
RE1309 | (23S)-23,25-dihydroxycalciol + H+ + NADH(2-) + dioxygen => (23S)-23,25,26-trihydroxycalciol + H2O + NAD(1-) | cytoplasm | - | - | -
RE1310 | (23S)-23,25,26-trihydroxycalciol + dioxygen => 25-hydroxyvitamin D3-26,23-lactol + hydrogen peroxide | cytoplasm | - | - | -
RE1311 | 25-hydroxyvitamin D3-26,23-lactol + dioxygen => 25-hydroxyvitamin D3-26,23-lactone + hydrogen peroxide | cytoplasm | - | - | -
RE2240 | calcidiol + H+ + NADPH(4-) + dioxygen => (24R)-24,25-dihydroxycalciol + H2O + NADP(3-) | cytoplasm | 1.14.13.126 | - | -
1-alpha hydroxylation of 25-hydroxy vitamin D | calcidiol + H+ + NADPH(4-) + dioxygen => calcitriol + H2O + NADP(3-) | cytoplasm | - | HGNC:2606 | 19667168, 14585316
Vitamin D-25-hydroxylase (D2) | H+ + NADPH(4-) + dioxygen + vitamin D2 => 25-Hydroxyvitamin D2 + H2O + NADP(3-) | mitochondrion | - | HGNC:2605 | -
24R-Vitamin D-25-hydroxylase (D2) | 25-Hydroxyvitamin D2 + H+ + NADPH(4-) + dioxygen => 24R,25-Dihyoxyvitamin D2 + H2O + NADP(3-) | mitochondrion | - | HGNC:2602 | -
1-alpha-Vitamin D-24,25-hydroxylase (D2) | 24R,25-Dihyoxyvitamin D2 + H+ + NADPH(4-) + dioxygen => 1-alpha,24R,25-Trihydroxyvitamin D2 + H2O + NADP(3-) | mitochondrion | - | - | -
1-alpha-Vitamin D-25-hydroxylase (D2) | 25-Hydroxyvitamin D2 + H+ + NADPH(4-) + dioxygen => 1-alpha,25-Dihydroxyvitamin D2 + H2O + NADP(3-) | mitochondrion | - | HGNC:2606 | -
1-alpha,24R,25-Vitamin D-hydroxylase (D2) | 1-alpha,25-Dihydroxyvitamin D2 + H+ + NADPH(4-) + dioxygen => 1-alpha,24R,25-Trihydroxyvitamin D2 + H2O + NADP(3-) | mitochondrion | - | - | -
Vitamin D-25-hydroxylase (D3) | H+ + NADPH(4-) + dioxygen + calciol => calcidiol + H2O + NADP(3-) | mitochondrion | 1.14.13.159 | HGNC:2605 | -
24R-Vitamin D-25-hydroxylase (D3) | calcidiol + H+ + NADPH(4-) + dioxygen => (24R)-24,25-dihydroxycalciol + H2O + NADP(3-) | mitochondrion | 1.14.13.126 | HGNC:2602 | -
1-alpha-Vitamin D-24,25-hydroxylase (D3) | (24R)-24,25-dihydroxycalciol + H+ + NADPH(4-) + dioxygen => calcitetrol + H2O + NADP(3-) | mitochondrion | - | - | -
RE1309 | (24R)-24,25-dihydroxycalciol + H+ + NADH(2-) + dioxygen => (23S)-23,25,26-trihydroxycalciol + H2O + NAD(1-) | mitochondrion | - | HGNC:2602 | -
RE1310 | (23S)-23,25,26-trihydroxycalciol + dioxygen => 25-hydroxyvitamin D3-26,23-lactol + hydrogen peroxide | mitochondrion | - | HGNC:2602 | -
RE1311 | 25-hydroxyvitamin D3-26,23-lactol + dioxygen => 25-hydroxyvitamin D3-26,23-lactone + hydrogen peroxide | mitochondrion | - | HGNC:2602 | -
1-alpha-Vitamin D-25-hydroxylase (D3) | calcidiol + H+ + NADPH(4-) + dioxygen => calcitriol + H2O + NADP(3-) | mitochondrion | - | HGNC:2606 | -
1-alpha,24R,25-Vitamin D-hydroxylase (D3) | calcitriol + H+ + NADPH(4-) + dioxygen => calcitetrol + H2O + NADP(3-) | mitochondrion | - | - | -
RE1308 | calcidiol + H+ + NADPH(4-) + dioxygen => (23S)-23,25-dihydroxycalciol + H2O + NADP(3-) | mitochondrion | - | HGNC:2602 | -
RE2975 | (1S)-1,25-dihydroxy-24-oxocalciol + H+ + NADPH(4-) + dioxygen => (1S)-1,23,25-trihydroxy-24-oxocalciol + H2O + NADP(3-) | cytoplasm | - | - | -
RE2975 | (1S)-1,25-dihydroxy-24-oxocalciol + H+ + NADPH(4-) + dioxygen => (1S)-1,23,25-trihydroxy-24-oxocalciol + H2O + NADP(3-) | mitochondrion | - | HGNC:2602 | -
RE3144 | 24,25,26,27-tetranor-23-oxo-hydroxyvitamin D3 + NADPH(4-) + dioxygen => 1alpha-hydroxy-23-carboxy-24,25,26,27-tetranorvitamin D3 + H2O + NADP(3-) | cytoplasm | - | - | -
RE3144 | 24,25,26,27-tetranor-23-oxo-hydroxyvitamin D3 + NADPH(4-) + dioxygen => 1alpha-hydroxy-23-carboxy-24,25,26,27-tetranorvitamin D3 + H2O + NADP(3-) | mitochondrion | - | HGNC:2602 | -

Genes: HGNC:2602, HGNC:2606, HGNC:2605